One subsystem of Recon1 (opencobra/cobratoolbox), a genome-scale metabolic model of Homo sapiens: 79 reactions and 39 genes.

1. Lactosylceramide 4-alpha-galactosyltransferase
   galactosyl glucosyl ceramide + UDPgalactose => H+ + trihexosyl ceramide + UDP  (cytosol)
   Genes: A4GALT

2. Arylsulfatase A
   H2O + sulfatide galactocerebroside => D-galactosyl-N-acylsphingosine + H+ + sulfate  (lysosome)
   Genes: ARSA

3. Galactocerebrosidase
   H2O + D-galactosyl-N-acylsphingosine => N-acylsphingosine + D-galactose  (lysosome)
   Genes: GALC

4. N-acylsphingosine amidohydrolase
   H2O + N-acylsphingosine => R total + Sphingosine  (lysosome)
   Genes: (ASAH1) or (ASAH1)

5. UDP-GlcNAc:betaGal beta-1,3-N-acetylglucosaminyltransferase 3, Golgi apparatus
   UDPgalactose + D-galactosyl-N-acylsphingosine => H+ + UDP + Digalactosylceramide  (Golgi apparatus)
   Genes: B3GNT3

6. Galactosylceramide sulfotransferase, EC 2.8.2.11
   Digalactosylceramide + 3'-Phosphoadenylyl sulfate => H+ + Adenosine 3',5'-bisphosphate + Digalactosylceramidesulfate  (Golgi apparatus)
   Genes: GAL3ST1

7. UDP-GlcNAc:betaGal beta-1,3-N-acetylglucosaminyltransferase 3, Golgi apparatus
   UDPgalactose + D-glucosyl-N-acylsphingosine => galactosyl glucosyl ceramide + H+ + UDP  (Golgi apparatus)
   Genes: B3GNT3

8. Lactosylceramide 4-alpha-galactosyltransferase
   galactosyl glucosyl ceramide + UDPgalactose => H+ + trihexosyl ceramide + UDP  (Golgi apparatus)
   Genes: A4GALT

9. Beta-1,3-galactosyltransferase 3
   trihexosyl ceramide + UDP-N-acetyl-D-galactosamine => H+ + UDP + globoside  (Golgi apparatus)
   Genes: (B3GALNT1) or (B3GALNT1) or (B3GALNT1) or (B3GALNT1)

10. Beta-1,3-galactosyltransferase 5
   UDPgalactose + globoside => H+ + UDP + galactosylgloboside  (Golgi apparatus)
   Genes: (B3GALT5) or (B3GALT5) or (B3GALT5) or (B3GALT5) or (B3GALT5)

11. UDP-GlcNAc:betaGal beta-1,3-N-acetylglucosaminyltransferase 3, Golgi apparatus
   UDP-N-acetyl-D-glucosamine + galactosylgloboside => H+ + UDP + GlcNAc-Gal globoside  (Golgi apparatus)
   Genes: B3GNT3

12. UDP-GlcNAc:betaGal beta-1,3-N-acetylglucosaminyltransferase 3, Golgi apparatus
   UDPgalactose + GlcNAc-Gal globoside => H+ + UDP + Gal-GlcNAc-Gal globoside  (Golgi apparatus)
   Genes: B3GNT3

13. Galactoside 2-alpha-L-fucosyltransferase 1
   galactosylgloboside + GDP-L-fucose => H+ + fucosyl galactosylgloboside + GDP  (Golgi apparatus)
   Genes: FUT1

14. Beta-galactoside alpha-2,3-sialyltransferase, Golgi apparatus
   galactosylgloboside + CMP-N-acetylneuraminate => H+ + CMP + sialyl galactosylgloboside  (Golgi apparatus)
   Genes: ST3GAL2

15. Alpha-N-acetylgalactosaminide alpha-2,6-sialyltransferase 2
   CMP-N-acetylneuraminate + sialyl galactosylgloboside => H+ + CMP + sialyl (1,3) sialyl (2,6) galactosylgloboside  (Golgi apparatus)
   Genes: ST6GALNAC2

16. Alpha-N-acetylgalactosaminide alpha-2,6-sialyltransferase 2
   CMP-N-acetylneuraminate + sialyl galactosylgloboside => H+ + CMP + sialyl (2,3) sialyl (2,6) galactosylgloboside  (Golgi apparatus)
   Genes: ST6GALNAC2

17. Beta-galactoside alpha-2,3-sialyltransferase
   CMP-N-acetylneuraminate + sialyl galactosylgloboside => H+ + CMP + disialyl galactosylgloboside  (Golgi apparatus)
   Genes: ST8SIA1

18. UDP-GlcNAc:betaGal beta-1,3-N-acetylglucosaminyltransferase 3, Golgi apparatus
   globoside + N-acetyl-D-galactosamine => beta GalNAc globoside + H2O  (Golgi apparatus)
   Genes: B3GNT3

19. Globoside alpha-1,3-N-acetylgalactosaminyltransferase 1
   UDP-N-acetyl-D-galactosamine + globoside => H+ + UDP + alpha GalNAc globoside  (Golgi apparatus)
   Genes: GBGT1

20. UDP-GlcNAc:betaGal beta-1,3-N-acetylglucosaminyltransferase 3, Golgi apparatus
   UDPgalactose + trihexosyl ceramide => H+ + UDP + Gal-Gal-Gal-Glc-Cer  (Golgi apparatus)
   Genes: B3GNT3

21. UDP-GlcNAc:betaGal beta-1,3-N-acetylglucosaminyltransferase 3, Golgi apparatus
   UDPgalactose + Gal-Gal-Gal-Glc-Cer => H+ + UDP + Gal-Gal-Gal-Gal-Glc-Cer  (Golgi apparatus)
   Genes: B3GNT3

22. UDP-GlcNAc:betaGal beta-1,3-N-acetylglucosaminyltransferase 3, Golgi apparatus
   UDPgalactose + Gal-Gal-Gal-Gal-Glc-Cer => H+ + UDP + Gal-Gal-Gal-Gal-Gal-Glc-Cer  (Golgi apparatus)
   Genes: B3GNT3

23. Beta-1,4 N-acetylgalactosaminyltransferase
   galactosyl glucosyl ceramide + UDP-N-acetyl-D-galactosamine => H+ + UDP + GA2  (Golgi apparatus)
   Genes: B4GALNT1

24. Beta-1,3-galactosyltransferase 4
   UDPgalactose + GA2 => H+ + UDP + GA1  (Golgi apparatus)
   Genes: B3GALT4

25. CMP-N-acetylneuraminate-beta-galactosamide-alpha-2,3-sialyltransferase, Golgi apparatus
   GA1 + CMP-N-acetylneuraminate => H+ + CMP + GM1b  (Golgi apparatus)
   Genes: ST3GAL2

26. Alpha-N-acetylgalactosaminide alpha-2,6-sialyltransferase 3
   CMP-N-acetylneuraminate + GM1b => H+ + CMP + GD1a  (Golgi apparatus)
   Genes: (ST6GALNAC3) or (ST6GALNAC6) or (ST6GALNAC5)

27. Alpha-N-acetylgalactosaminide alpha-2,6-sialyltransferase 2
   CMP-N-acetylneuraminate + GD1a => H+ + CMP + GT1aalpha  (Golgi apparatus)
   Genes: ST6GALNAC2

28. Alpha-N-acetylgalactosaminide alpha-2,6-sialyltransferase 2
   CMP-N-acetylneuraminate + GT1aalpha => H+ + CMP + GQ1balpha  (Golgi apparatus)
   Genes: ST6GALNAC2

29. Beta-galactoside alpha-2,3-sialyltransferase
   CMP-N-acetylneuraminate + GM1b => H+ + CMP + GD1c  (Golgi apparatus)
   Genes: ST8SIA5

30. Alpha-N-acetylgalactosaminide alpha-2,6-sialyltransferase 2
   GA2 + CMP-N-acetylneuraminate => H+ + GM2alpha + CMP  (Golgi apparatus)
   Genes: ST6GALNAC2

31. UDP-GlcNAc:betaGal beta-1,3-N-acetylglucosaminyltransferase 3, Golgi apparatus
   UDPgalactose + GM2alpha => H+ + UDP + GM1alpha  (Golgi apparatus)
   Genes: B3GNT3

32. Alpha-N-acetylgalactosaminide alpha-2,6-sialyltransferase 2
   GM1alpha + CMP-N-acetylneuraminate => H+ + CMP + GD1beta  (Golgi apparatus)
   Genes: ST6GALNAC2

33. Lactosylceramide alpha-2,3-sialyltransferase, Golgi apparatus
   galactosyl glucosyl ceramide + CMP-N-acetylneuraminate => H+ + ganglioside GM3 + CMP  (Golgi apparatus)
   Genes: ST3GAL5

34. Beta-1,4 N-acetylgalactosaminyltransferase
   UDP-N-acetyl-D-galactosamine + ganglioside GM3 => H+ + UDP + ganglioside GM2  (Golgi apparatus)
   Genes: B4GALNT1

35. Beta-1,3-galactosyltransferase 4
   UDPgalactose + ganglioside GM2 => H+ + UDP + ganglioside GM1  (Golgi apparatus)
   Genes: B3GALT4

36. CMP-N-acetylneuraminate-beta-galactosamide-alpha-2,3-sialyltransferase, Golgi apparatus
   ganglioside GM1 + CMP-N-acetylneuraminate => H+ + CMP + GD1a  (Golgi apparatus)
   Genes: ST3GAL2

37. Sialytransferase 7 ((alpha-N-acetylneuraminyl 2,3-betagalactosyl-1,3)-N-acetyl galactosaminide alpha-2,6-sialytransferase) F
   CMP-N-acetylneuraminate + GD1a => H+ + CMP + GT1aalpha  (Golgi apparatus)
   Genes: ST6GALNAC6

38. Beta-galactoside alpha-2,3-sialyltransferase
   CMP-N-acetylneuraminate + GD1a => H+ + CMP + GT1a  (Golgi apparatus)
   Genes: ST8SIA5

39. Beta-galactoside alpha-2,3-sialyltransferase
   ganglioside GM3 + CMP-N-acetylneuraminate => H+ + GD3 + CMP  (Golgi apparatus)
   Genes: ST8SIA1

40. Beta-1,4 N-acetylgalactosaminyltransferase
   UDP-N-acetyl-D-galactosamine + GD3 => H+ + UDP + GD2  (Golgi apparatus)
   Genes: B4GALNT1

41. Beta-1,3-galactosyltransferase 4
   UDPgalactose + GD2 => H+ + UDP + GD1b  (Golgi apparatus)
   Genes: B3GALT4

42. CMP-N-acetylneuraminate-beta-galactosamide-alpha-2,3-sialyltransferase, Golgi apparatus
   GD1b + CMP-N-acetylneuraminate => H+ + CMP + GT1b  (Golgi apparatus)
   Genes: ST3GAL2

43. Sialytransferase 7 ((alpha-N-acetylneuraminyl 2,3-betagalactosyl-1,3)-N-acetyl galactosaminide alpha-2,6-sialytransferase) F
   CMP-N-acetylneuraminate + GT1b => H+ + CMP + GQ1balpha  (Golgi apparatus)
   Genes: ST6GALNAC6

44. Beta-galactoside alpha-2,3-sialyltransferase
   CMP-N-acetylneuraminate + GT1b => H+ + CMP + GQ1b  (Golgi apparatus)
   Genes: ST8SIA5

45. Ganglioside O-acetylation
   GD3 + Acetyl-CoA => CoA + 9-O-Acetylated GD3  (Golgi apparatus)
   Genes: SLC33A1

46. Beta-galactoside alpha-2,3-sialyltransferase
   GD3 + CMP-N-acetylneuraminate => H+ + GT3 + CMP  (Golgi apparatus)
   Genes: ST8SIA5

47. Beta-1,4 N-acetylgalactosaminyltransferase
   UDP-N-acetyl-D-galactosamine + GT3 => H+ + UDP + GT2  (Golgi apparatus)
   Genes: B4GALNT1

48. Beta-1,3-galactosyltransferase 4
   UDPgalactose + GT2 => H+ + UDP + GT1c  (Golgi apparatus)
   Genes: B3GALT4

49. Alpha-N-acetylgalactosaminide alpha-2,6-sialyltransferase 2
   GT1c + CMP-N-acetylneuraminate => H+ + CMP + GQ1c  (Golgi apparatus)
   Genes: ST6GALNAC2

50. Alpha-N-acetylgalactosaminide alpha-2,6-sialyltransferase 2
   CMP-N-acetylneuraminate + GQ1c => H+ + CMP + GP1c  (Golgi apparatus)
   Genes: ST6GALNAC2

51. Beta-galactoside alpha-2,3-sialyltransferase
   CMP-N-acetylneuraminate + GQ1c => H+ + CMP + GP1c alpha  (Golgi apparatus)
   Genes: ST8SIA5

52. Ganglioside O-acetylation
   GT3 + Acetyl-CoA => CoA + 9-O-Acetylated GT3  (Golgi apparatus)
   Genes: SLC33A1

53. Galactosylceramide sulfotransferase
   D-galactosyl-N-acylsphingosine + 3'-Phosphoadenylyl sulfate => H+ + Adenosine 3',5'-bisphosphate + sulfatide galactocerebroside  (Golgi apparatus)
   Genes: GAL3ST1

54. Glucosylceramidase
   H2O + D-glucosyl-N-acylsphingosine => D-glucose + N-acylsphingosine  (cytosol)
   Genes: (GBA1) or (GBA1) or (GBA1) or (GBA1) or (GBA1)

55. Ceramide kinase
   ATP(4-) + N-acylsphingosine => H+ + ADP + Ceramide 1-phosphate  (cytosol)
   Genes: (CERK) or (CERK)

56. Sphingomyelin synthase (homo sapiens)
   Phosphatidylcholine + N-acylsphingosine => diglyceride + sphingomyelin  (cytosol)
   Genes: SGMS1

57. Sphingomyelin deacylase
   H2O + sphingomyelin => R total + sphingosylphosphorylcholine  (cytosol)

58. Sphingomyelinase
   H2O + sphingosylphosphorylcholine => H+ + Choline phosphate + Sphingosine  (cytosol)

59. Sphingosine kinase, EC 2.7.1.91
   ATP(4-) + Sphingosine => H+ + ADP + Sphingosine 1-phosphate  (cytosol)
   Genes: SPHK2

60. Galactosidase, alpha
   H2O + Digalactosylceramide => D-galactosyl-N-acylsphingosine + D-galactose  (lysosome)
   Genes: GLA

61. Beta-galactosidase
   H2O + galactosyl glucosyl ceramide => D-galactose + D-glucosyl-N-acylsphingosine  (lysosome)
   Genes: (CTSA) and (GLB1) and (GALNS) and (NEU1) or (CTSA) and (GLB1)

62. Glucosylceramidase
   H2O + D-glucosyl-N-acylsphingosine => N-acylsphingosine + D-glucose  (lysosome)
   Genes: (GBA1) or (GBA1) or (GBA1) or (GBA1) or (GBA1)

63. N-acetylgalactosaminidase, alpha-
   H+ + UDP + alpha GalNAc globoside => UDP-N-acetyl-D-galactosamine + globoside  (lysosome)
   Genes: NAGA

64. Sphingosine-1-phosphate lyase 1, EC 4.1.2.27
   Sphinganine 1-phosphate => Ethanolamine phosphate + hexadecanal  (endoplasmic reticulum)
   Genes: SGPL1

65. Sphingosine-1-phosphate lyase
   H2O + Sphingosine 1-phosphate => H+ + palmitate + Ethanolamine phosphate  (endoplasmic reticulum)
   Genes: SGPL1

66. Sphingoid base phosphate phosphatase  sphinganine 1 phosphatase   endoplasmic reticulum, EC 3.1.3, 3.1.3.-, 3.1.3.4
   H2O + Sphinganine 1-phosphate => phosphate + Sphinganine  (endoplasmic reticulum)
   Genes: SGPP1

67. Sphingoid base-phosphate phosphatase (sphinganine 1-phosphatase), endoplasmic reticulum, EC 3.1.3.4
   H2O + Sphingosine 1-phosphate => phosphate + Sphingosine  (endoplasmic reticulum)
   Genes: SGPP1

68. Ganglioside O-acetylation
   Acetyl-CoA + GD3 => CoA + 9-O-Acetylated GD3  (cytosol)
   Genes: SLC33A1

69. Ganglioside O-acetylation
   Acetyl-CoA + GT3 => CoA + 9-O-Acetylated GT3  (cytosol)
   Genes: SLC33A1

70. Sphingomyelin phosphodiesterase 3, neutral membrane (neutral sphingomyelinase II)
   H2O + sphingomyelin => H+ + N-acylsphingosine + Choline phosphate  (lysosome)
   Genes: (SMPD3) or (SMPD3)

71. Sphingomyelin phosphodiesterase 3, neutral membrane (neutral sphingomyelinase II)
   H2O + sphingomyelin => H+ + N-acylsphingosine + Choline phosphate  (Golgi apparatus)
   Genes: (SMPD3) or (SMPD3)

72. Serine C palmitoyltransferase, EC 2.3.1.50
   H+ + Palmitoyl-CoA (n-C16:0CoA) + L-serine => CoA + CO2 + 3-Dehydrosphinganine  (cytosol)
   Genes: SPTLC1 and SPTLC2

73. 3 Dehydrosphinganine reductase, EC 1.1.1.102
   H+ + NADPH + 3-Dehydrosphinganine => NADP+ + Sphinganine  (cytosol)
   Genes: KDSR

74. Sphingolipid long chain base kinase  sphinganine, EC 2.7.1.91
   ATP(4-) + Sphinganine => H+ + ADP + Sphinganine 1-phosphate  (cytosol)
   Genes: SPHK2

75. Dihydrosphingosine N-acyltransferase
   R total Coenzyme A + Sphinganine => H+ + CoA + dihydroceramide  (cytosol)

76. Dihydroceramide desaturase
   NADP+ + dihydroceramide => H+ + NADPH + N-acylsphingosine  (cytosol)
   Genes: (DEGS1) or (DEGS1)

77. Dihydroceramide desaturase
   dihydroceramide + FAD => N-acylsphingosine + FADH2  (cytosol)
   Genes: (DEGS1) or (DEGS1)

78. Ceramide glucosyltransferase
   N-acylsphingosine + UDPglucose => H+ + D-glucosyl-N-acylsphingosine + UDP  (endoplasmic reticulum)
   Genes: UGCG

79. N-acetylgalactosaminidase, beta-
   H+ + UDP + beta GalNAc globoside => UDP-N-acetyl-D-galactosamine + globoside  (lysosome)

Genes: A4GALT, ARSA, ASAH1, B3GALNT1, B3GALT4, B3GALT5, B3GNT3, CERK, DEGS1, FUT1, KDSR, GAL3ST1, GALC, B4GALNT1, GBA1, GBGT1, GLA, CTSA, GLB1, GALNS, NEU1, NAGA, SGPL1, SGPP1, ST3GAL2, SLC33A1, SMPD3, SPHK2, SPTLC1, SPTLC2, ST3GAL5, ST6GALNAC2, ST6GALNAC3, ST6GALNAC6, ST6GALNAC5, ST8SIA1, ST8SIA5, SGMS1, UGCG

Subsystem: Sphingolipid Metabolism